Porphyrin and chlorophyll metabolism in Desulfurivibrio alkaliphilus AHT 2
Subsystem of KBase model GCF_000092205.1, a genome-scale metabolic model of Desulfurivibrio alkaliphilus AHT 2. It holds 34 reactions and 25 genes.
The model file names no subsystems; reactions are grouped by the subsystem or pathway that their identifiers have in BiGG, VMH, KEGG or MetaCyc, so a group may be only a fragment of its pathway.

- 4 H+ + UroporphyrinogenI ⇌ 4 CO2 + CoproporphyrinogenI in the cytosol. Uroporphyrinogen I carboxy-lyase (EC 4.1.1.37), encoded by DAAHT2_RS09845.
- S-Adenosyl-L-methionine + Precorrin 2 ⇌ S-Adenosyl-homocysteine + H+ + Precorrin 3A in the cytosol. S-Adenosyl-L-methionine:precorrin-4 C20-methyltransferase (EC 2.1.1.130), encoded by DAAHT2_RS08090.
- S-Adenosyl-L-methionine + Cobalt-precorrin 4 ⇌ S-Adenosyl-homocysteine + H+ + Cobalt-precorrin 5 in the cytosol. cobalt-precorrin-4 methyltransferase (EC 2.1.1.133), encoded by DAAHT2_RS08095.
- S-Adenosyl-L-methionine + Precorrin 4 ⇌ S-Adenosyl-homocysteine + H+ + Precorrin 5 in the cytosol. S-adenosyl-L-methionine:precorrin-4 C11 methyltransferase (EC 2.1.1.133), encoded by DAAHT2_RS08095.
- S-Adenosyl-L-methionine + Precorrin 3B ⇌ S-Adenosyl-homocysteine + 2 H+ + Precorrin 4 in the cytosol. S-Adenosyl-L-methionine:precorrin-3B C17-methyltransferase (EC 2.1.1.131), encoded by DAAHT2_RS08105.
- S-Adenosyl-L-methionine + Cobalt-precorrin 3 ⇌ S-Adenosyl-homocysteine + Cobalt-precorrin 4 in the cytosol. precorrin-3B C17-methyltransferase (EC 2.1.1.131), encoded by DAAHT2_RS08105.
- ATP + H+ + Cob(I)yrinate diamide ⇌ Triphosphate + Adenosyl cobyrinate diamide in the cytosol. ATP:cob(I)yrinic acid-a,c-diamide Cobeta-adenosyltransferase (EC 2.5.1.17), encoded by DAAHT2_RS00020 and DAAHT2_RS12835.
- ATP + H+ + Cobinamide ⇌ Triphosphate + Adenosyl cobinamide in the cytosol. ATP:cobinamide Cobeta-adenosyltransferase (EC 2.5.1.17), encoded by DAAHT2_RS00020 and DAAHT2_RS12835.
- ATP + Adenosyl cobinamide ⇌ ADP + H+ + Adenosyl cobinamide phosphate in the cytosol. Adenosyl cobinamide kinase (EC 2.7.1.156), encoded by DAAHT2_RS13225.
- ATP + (R)-1-Aminopropan-2-yl phosphate + Adenosylcobyric acid ⇌ ADP + Phosphate + H+ + Adenosyl cobinamide phosphate in the cytosol. adenosylcobyric acid:(R)-1-aminopropan-2-yl phosphate ligase (EC 6.3.1.10), encoded by DAAHT2_RS08115.
- GTP + Adenosyl cobinamide phosphate ⇌ PPi + H+ + Adenosylcobinamide-GDP in the cytosol. Adenosyl cobinamide phosphate guanyltransferase (EC 2.7.7.62), encoded by DAAHT2_RS13225.
- alpha-Ribazole + Adenosylcobinamide-GDP ⇌ H+ + GMP + Calomide in the cytosol. Adenosylcobalamin 5'-phosphate synthase (EC 2.7.8.26), encoded by DAAHT2_RS07770.
- GTP + Adenosyl cobinamide ⇌ GDP + H+ + Adenosyl cobinamide phosphate in the cytosol. rxn04413 (EC 2.7.1.156), encoded by DAAHT2_RS13225.
- ATP + 1-Aminopropan-2-ol + Adenosylcobyric acid ⇌ ADP + Phosphate + H+ + Adenosyl cobinamide in the cytosol. adenosylcobyric acid:(R)-1-aminopropan-2-ol ligase (ADP-forming) (EC 6.3.1.10), encoded by DAAHT2_RS08115.
- 4 H2O + 4 ATP + 4 L-Glutamine + Adenosyl cobyrinate diamide ⇌ 4 ADP + 4 Phosphate + 4 L-Glutamate + 4 H+ + Adenosylcobyric acid in the cytosol. adenosylcobyric acid synthase (glutamine-hydrolysing) (EC 6.3.5.10), encoded by DAAHT2_RS08110.
- ATP + L-Glutamate + tRNA-Glu → PPi + AMP + H+ + L-Glutamyl-tRNA-Glu in the cytosol. L-Glutamate:tRNA(Glu) ligase (AMP-forming) (EC 6.1.1.17, 6.1.1.24), encoded by DAAHT2_RS02570.
- NADPH + H+ + L-Glutamyl-tRNA-Glu ⇌ NADP + L-Glutamate1-semialdehyde + tRNA-Glu in the cytosol. L-glutamate-semialdehyde: NADP+ oxidoreductase(L-glutamyl-tRNA(Glu)-forming) (EC 1.2.1.70), encoded by DAAHT2_RS12930.
- 5-Aminolevulinate ⇌ L-Glutamate1-semialdehyde in the cytosol. (S)-4-Amino-5-oxopentanoate 4,5-aminomutase (EC 5.4.3.8), encoded by DAAHT2_RS12855.
- 2 5-Aminolevulinate → 2 H2O + H+ + Porphobilinogen in the cytosol. 5-aminolevulinate hydro-lyase (adding 5-aminolevulinate and cyclizing; porphobilinogen-forming) (EC 4.2.1.24), encoded by DAAHT2_RS01765.
- H2O + 4 Porphobilinogen → 4 NH3 + Hydroxymethylbilane in the cytosol. porphobilinogen:(4-[2-carboxyethyl]-3-[carboxymethyl]pyrrol-2-yl)methyltransferase (hydrolysing) (EC 2.5.1.61, 4.3.1.8), encoded by DAAHT2_RS02735.
- Hydroxymethylbilane ⇌ H2O + UroporphyrinogenIII in the cytosol. Hydroxymethylbilane hydro-lyase(cyclizing) (EC 4.2.1.75), encoded by DAAHT2_RS02740.
- 4 H+ + UroporphyrinogenIII ⇌ 4 CO2 + CoproporphyrinogenIII in the cytosol. Uroporphyrinogen-III carboxy-lyase (EC 4.1.1.37), encoded by DAAHT2_RS09845.
- O2 + 2 H+ + CoproporphyrinogenIII ⇌ 2 H2O + 2 CO2 + ProtoporphyrinogenIX in the cytosol. Coproporphyrinogen:oxygen oxidoreductase(decarboxylating) (EC 1.3.3.3), encoded by DAAHT2_RS09935.
- 3 O2 + 2 ProtoporphyrinogenIX ⇌ 6 H2O + 2 Protoporphyrin in the cytosol. Protoporphyrinogen-IX:oxygen oxidoreductase (EC 1.3.3.4), encoded by DAAHT2_RS00010.
- Protoporphyrin + Fe2+ ⇌ Heme + 2 H+ in the cytosol. protoheme ferro-lyase (protoporphyrin-forming) (EC 4.99.1.1), encoded by DAAHT2_RS09835.
- H+ + L-Threonine phosphate → CO2 + (R)-1-Aminopropan-2-yl phosphate in the cytosol. L-threonine-O-3-phosphate carboxy-lyase (EC 4.1.1.81), encoded by DAAHT2_RS08120.
- 2 H+ + Cobalt-precorrin 8 ⇌ Cobyrinate in the cytosol. precorrin-8X methylmutase (EC 5.4.1.2, 5.4.99.60), encoded by DAAHT2_RS08075.
- Nicotinate ribonucleotide + Dimethylbenzimidazole ⇌ H+ + Niacin + alpha-Ribazole 5'-phosphate in the cytosol. Nicotinate-nucleotide:dimethylbenzimidazole phospho-D-ribosyltransferase (EC 2.4.2.21), encoded by DAAHT2_RS03795 and DAAHT2_RS04025.
- H2O + alpha-Ribazole 5'-phosphate → Phosphate + alpha-Ribazole in the cytosol. alpha-ribazole 5-phosphate phosphatase (EC 3.1.3.73), encoded by DAAHT2_RS07765.
- 2 H+ + Siroheme ⇌ Sirohydrochlorin + Fe2+ in the cytosol. S-Adenosyl-L-methionine:uroporphyrin-III C-methyltransferase (EC 4.99.1.4), encoded by DAAHT2_RS08050.
- Co2+ + Sirohydrochlorin ⇌ 2 H+ + Cobalt-precorrin 2 in the cytosol. sirohydrochlorin cobalt-lyase (EC 4.99.1.3), encoded by DAAHT2_RS08050.
- 3 H+ + Precorrin 8 ⇌ Hydrogenobyrinate in the cytosol. Precorrin 8X 11,12-methylmutase (EC 5.4.1.2, 5.4.99.61), encoded by DAAHT2_RS08075.
- NAD + Precorrin 2 → NADH + 2 H+ + Sirohydrochlorin in the cytosol. S-Adenosyl-L-methionine:uroporphyrin-III C-methyltransferase (EC 1.3.1.76), no gene assigned.
- 2 H2O + 4 fe3 → O2 + 4 H+ + 4 Fe2+ in the cytosol. Fe(II):oxygen oxidoreductase (EC 1.16.3.1), no gene assigned.

Genes: DAAHT2_RS09845, DAAHT2_RS08095, DAAHT2_RS08115, DAAHT2_RS08090, DAAHT2_RS02735, DAAHT2_RS02740, DAAHT2_RS00020, DAAHT2_RS12835, DAAHT2_RS02570, DAAHT2_RS01765, DAAHT2_RS08120, DAAHT2_RS13225, DAAHT2_RS12855, DAAHT2_RS08110, DAAHT2_RS08075, DAAHT2_RS08050, DAAHT2_RS07765, DAAHT2_RS09935, DAAHT2_RS07770, DAAHT2_RS00010, DAAHT2_RS08105, DAAHT2_RS03795, DAAHT2_RS04025, DAAHT2_RS12930, DAAHT2_RS09835